Exchange and demand reactions in an organism or community that the file does not name
Subsystem of 1496.5622.PATRIC.KEGGprot.bhi (csbl/cdifficile_diet_interactions), a genome-scale metabolic model of an organism or community that the file does not name. It holds 48 reactions.

Boundary reactions, extracellular, both ways: Co2+; L-Proline; Nicotinamide; Mn2+; Cl-; L-Lysine; L-Tryptophan; L-Histidine; Nitrite; Nitrate; Sulfite; L-Valine; HYXN; L-Leucine; Fe2+; Phosphate; L-Glutamate; L-Arginine; Cytosine; Folate; Mg; BIOT; PAN; Sucrose; K+; Riboflavin; Pyridoxol; Ca2+; L-Isoleucine; L-Methionine; L-Phenylalanine; Na+; L-Tyrosine; Trithionate; H2O; H+; Menaquinol 8; D-mannose-6-phosphate; L-Alanine; L-Asparagine; L-Aspartate; L-Cysteine; L-Glutamine; Glycine; L-Serine; L-Threonine; D-Glucose.

Boundary reactions, cytosol, leaves the system: Biomass.